# Probable phospholipid-transporting ATPase IC (gene ATP8B1, UniProt O43520, HMDBP01192, locus 18q21-q22|18q21.31); also called ATPase class I type 8B member 1, Familial intrahepatic cholestasis type 1 (part 18 of 22)

Organism: Homo sapiens

## Associated metabolites
PA(20:4(8Z,11Z,14Z,17Z)/22:5(7Z,10Z,13Z,16Z,19Z)); PA(20:4(8Z,11Z,14Z,17Z)/22:6(4Z,7Z,10Z,12E,16Z,19Z)-OH(14)); PA(20:4(8Z,11Z,14Z,17Z)/22:6(4Z,7Z,10Z,13E,15E,19Z)-OH(17)); PA(20:4(8Z,11Z,14Z,17Z)/22:6(4Z,7Z,10Z,13Z,16Z,19Z)); PA(20:4(8Z,11Z,14Z,17Z)/22:6(4Z,7Z,11E,13Z,15E,19Z)-2OH(10S,17)); PA(20:4(8Z,11Z,14Z,17Z)/22:6(4Z,8Z,10Z,13Z,16Z,19Z)-OH(7)); PA(20:4(8Z,11Z,14Z,17Z)/22:6(5Z,7Z,10Z,13Z,16Z,19Z)-OH(4)); PA(20:4(8Z,11Z,14Z,17Z)/22:6(5Z,8E,10Z,13Z,15E,19Z)-2OH(7S, 17S)); PA(20:4(8Z,11Z,14Z,17Z)/24:0); PA(20:4(8Z,11Z,14Z,17Z)/24:1(15Z)); PA(20:4(8Z,11Z,14Z,17Z)/5-iso PGF2VI); PA(20:4(8Z,11Z,14Z,17Z)/6 keto-PGF1alpha); PA(20:4(8Z,11Z,14Z,17Z)/LTE4); PA(20:4(8Z,11Z,14Z,17Z)/PGD1); PA(20:4(8Z,11Z,14Z,17Z)/PGD2); PA(20:4(8Z,11Z,14Z,17Z)/PGE1); PA(20:4(8Z,11Z,14Z,17Z)/PGE2); PA(20:4(8Z,11Z,14Z,17Z)/PGF1alpha); PA(20:4(8Z,11Z,14Z,17Z)/PGF2alpha); PA(20:4(8Z,11Z,14Z,17Z)/PGJ2); PA(20:4(8Z,11Z,14Z,17Z)/TXB2); PA(20:5(5Z,8Z,10E,14Z,17Z)-OH(12)/10:0); PA(20:5(5Z,8Z,10E,14Z,17Z)-OH(12)/12:0); PA(20:5(5Z,8Z,10E,14Z,17Z)-OH(12)/13:0); PA(20:5(5Z,8Z,10E,14Z,17Z)-OH(12)/14:0); PA(20:5(5Z,8Z,10E,14Z,17Z)-OH(12)/14:1(9Z)); PA(20:5(5Z,8Z,10E,14Z,17Z)-OH(12)/15:0); PA(20:5(5Z,8Z,10E,14Z,17Z)-OH(12)/16:0); PA(20:5(5Z,8Z,10E,14Z,17Z)-OH(12)/16:1(9Z)); PA(20:5(5Z,8Z,10E,14Z,17Z)-OH(12)/17:0); PA(20:5(5Z,8Z,10E,14Z,17Z)-OH(12)/18:0); PA(20:5(5Z,8Z,10E,14Z,17Z)-OH(12)/18:1(11Z)); PA(20:5(5Z,8Z,10E,14Z,17Z)-OH(12)/18:1(9Z)); PA(20:5(5Z,8Z,10E,14Z,17Z)-OH(12)/18:2(9Z,11Z)); PA(20:5(5Z,8Z,10E,14Z,17Z)-OH(12)/18:2(9Z,12Z)); PA(20:5(5Z,8Z,10E,14Z,17Z)-OH(12)/18:3(6Z,9Z,12Z)); PA(20:5(5Z,8Z,10E,14Z,17Z)-OH(12)/18:3(9Z,12Z,15Z)); PA(20:5(5Z,8Z,10E,14Z,17Z)-OH(12)/18:4(6Z,9Z,12Z,15Z)); PA(20:5(5Z,8Z,10E,14Z,17Z)-OH(12)/19:0); PA(20:5(5Z,8Z,10E,14Z,17Z)-OH(12)/19:2(10Z,13Z)); PA(20:5(5Z,8Z,10E,14Z,17Z)-OH(12)/20:0); PA(20:5(5Z,8Z,10E,14Z,17Z)-OH(12)/20:1(11Z)); PA(20:5(5Z,8Z,10E,14Z,17Z)-OH(12)/20:2(11Z,14Z)); PA(20:5(5Z,8Z,10E,14Z,17Z)-OH(12)/20:3(5Z,8Z,11Z)); PA(20:5(5Z,8Z,10E,14Z,17Z)-OH(12)/20:3(8Z,11Z,14Z)); PA(20:5(5Z,8Z,10E,14Z,17Z)-OH(12)/20:4(5Z,8Z,11Z,14Z)); PA(20:5(5Z,8Z,10E,14Z,17Z)-OH(12)/20:4(8Z,11Z,14Z,17Z)); PA(20:5(5Z,8Z,10E,14Z,17Z)-OH(12)/20:5(5Z,8Z,11Z,14Z,17Z)); PA(20:5(5Z,8Z,10E,14Z,17Z)-OH(12)/21:0); PA(20:5(5Z,8Z,10E,14Z,17Z)-OH(12)/22:0); PA(20:5(5Z,8Z,10E,14Z,17Z)-OH(12)/22:1(13Z)); PA(20:5(5Z,8Z,10E,14Z,17Z)-OH(12)/22:2(13Z,16Z)); PA(20:5(5Z,8Z,10E,14Z,17Z)-OH(12)/22:4(7Z,10Z,13Z,16Z)); PA(20:5(5Z,8Z,10E,14Z,17Z)-OH(12)/22:5(4Z,7Z,10Z,13Z,16Z)); PA(20:5(5Z,8Z,10E,14Z,17Z)-OH(12)/22:5(7Z,10Z,13Z,16Z,19Z)); PA(20:5(5Z,8Z,10E,14Z,17Z)-OH(12)/22:6(4Z,7Z,10Z,13Z,16Z,19Z)); PA(20:5(5Z,8Z,10E,14Z,17Z)-OH(12)/24:0); PA(20:5(5Z,8Z,10E,14Z,17Z)-OH(12)/24:1(15Z)); PA(20:5(5Z,8Z,10E,14Z,17Z)-OH(12)/2:0); PA(20:5(5Z,8Z,10E,14Z,17Z)-OH(12)/8:0); PA(20:5(5Z,8Z,10E,14Z,17Z)-OH(12)/a-13:0); PA(20:5(5Z,8Z,10E,14Z,17Z)-OH(12)/a-15:0); PA(20:5(5Z,8Z,10E,14Z,17Z)-OH(12)/a-17:0); PA(20:5(5Z,8Z,10E,14Z,17Z)-OH(12)/a-21:0); PA(20:5(5Z,8Z,10E,14Z,17Z)-OH(12)/a-25:0); PA(20:5(5Z,8Z,10E,14Z,17Z)-OH(12)/i-12:0); PA(20:5(5Z,8Z,10E,14Z,17Z)-OH(12)/i-13:0); PA(20:5(5Z,8Z,10E,14Z,17Z)-OH(12)/i-14:0); PA(20:5(5Z,8Z,10E,14Z,17Z)-OH(12)/i-15:0); PA(20:5(5Z,8Z,10E,14Z,17Z)-OH(12)/i-16:0); PA(20:5(5Z,8Z,10E,14Z,17Z)-OH(12)/i-17:0); PA(20:5(5Z,8Z,10E,14Z,17Z)-OH(12)/i-18:0); PA(20:5(5Z,8Z,10E,14Z,17Z)-OH(12)/i-19:0); PA(20:5(5Z,8Z,10E,14Z,17Z)-OH(12)/i-20:0); PA(20:5(5Z,8Z,10E,14Z,17Z)-OH(12)/i-21:0); PA(20:5(5Z,8Z,10E,14Z,17Z)-OH(12)/i-22:0); PA(20:5(5Z,8Z,10E,14Z,17Z)-OH(12)/i-24:0); PA(20:5(5Z,8Z,10E,14Z,17Z)-OH(12)/P-16:0); PA(20:5(5Z,8Z,11Z,14Z,16E)-OH(18)/10:0); PA(20:5(5Z,8Z,11Z,14Z,16E)-OH(18)/12:0); PA(20:5(5Z,8Z,11Z,14Z,16E)-OH(18)/13:0); PA(20:5(5Z,8Z,11Z,14Z,16E)-OH(18)/14:0); PA(20:5(5Z,8Z,11Z,14Z,16E)-OH(18)/14:1(9Z)); PA(20:5(5Z,8Z,11Z,14Z,16E)-OH(18)/15:0); PA(20:5(5Z,8Z,11Z,14Z,16E)-OH(18)/16:0); PA(20:5(5Z,8Z,11Z,14Z,16E)-OH(18)/16:1(9Z)); PA(20:5(5Z,8Z,11Z,14Z,16E)-OH(18)/17:0); PA(20:5(5Z,8Z,11Z,14Z,16E)-OH(18)/18:0); PA(20:5(5Z,8Z,11Z,14Z,16E)-OH(18)/18:1(11Z)); PA(20:5(5Z,8Z,11Z,14Z,16E)-OH(18)/18:1(9Z)); PA(20:5(5Z,8Z,11Z,14Z,16E)-OH(18)/18:2(9Z,11Z)); PA(20:5(5Z,8Z,11Z,14Z,16E)-OH(18)/18:2(9Z,12Z)); PA(20:5(5Z,8Z,11Z,14Z,16E)-OH(18)/18:3(6Z,9Z,12Z)); PA(20:5(5Z,8Z,11Z,14Z,16E)-OH(18)/18:3(9Z,12Z,15Z)); PA(20:5(5Z,8Z,11Z,14Z,16E)-OH(18)/18:4(6Z,9Z,12Z,15Z)); PA(20:5(5Z,8Z,11Z,14Z,16E)-OH(18)/19:0); PA(20:5(5Z,8Z,11Z,14Z,16E)-OH(18)/19:2(10Z,13Z)); PA(20:5(5Z,8Z,11Z,14Z,16E)-OH(18)/20:0); PA(20:5(5Z,8Z,11Z,14Z,16E)-OH(18)/20:1(11Z)); PA(20:5(5Z,8Z,11Z,14Z,16E)-OH(18)/20:2(11Z,14Z)); PA(20:5(5Z,8Z,11Z,14Z,16E)-OH(18)/20:3(5Z,8Z,11Z)); PA(20:5(5Z,8Z,11Z,14Z,16E)-OH(18)/20:3(8Z,11Z,14Z)); PA(20:5(5Z,8Z,11Z,14Z,16E)-OH(18)/20:4(5Z,8Z,11Z,14Z)); PA(20:5(5Z,8Z,11Z,14Z,16E)-OH(18)/20:4(8Z,11Z,14Z,17Z)); PA(20:5(5Z,8Z,11Z,14Z,16E)-OH(18)/20:5(5Z,8Z,11Z,14Z,17Z)); PA(20:5(5Z,8Z,11Z,14Z,16E)-OH(18)/21:0); PA(20:5(5Z,8Z,11Z,14Z,16E)-OH(18)/22:0); PA(20:5(5Z,8Z,11Z,14Z,16E)-OH(18)/22:1(13Z)); PA(20:5(5Z,8Z,11Z,14Z,16E)-OH(18)/22:2(13Z,16Z)); PA(20:5(5Z,8Z,11Z,14Z,16E)-OH(18)/22:4(7Z,10Z,13Z,16Z)); PA(20:5(5Z,8Z,11Z,14Z,16E)-OH(18)/22:5(4Z,7Z,10Z,13Z,16Z)); PA(20:5(5Z,8Z,11Z,14Z,16E)-OH(18)/22:5(7Z,10Z,13Z,16Z,19Z)); PA(20:5(5Z,8Z,11Z,14Z,16E)-OH(18)/22:6(4Z,7Z,10Z,13Z,16Z,19Z)); PA(20:5(5Z,8Z,11Z,14Z,16E)-OH(18)/24:0); PA(20:5(5Z,8Z,11Z,14Z,16E)-OH(18)/24:1(15Z)); PA(20:5(5Z,8Z,11Z,14Z,16E)-OH(18)/2:0); PA(20:5(5Z,8Z,11Z,14Z,16E)-OH(18)/8:0); PA(20:5(5Z,8Z,11Z,14Z,16E)-OH(18)/a-13:0); PA(20:5(5Z,8Z,11Z,14Z,16E)-OH(18)/a-15:0); PA(20:5(5Z,8Z,11Z,14Z,16E)-OH(18)/a-17:0); PA(20:5(5Z,8Z,11Z,14Z,16E)-OH(18)/a-21:0); PA(20:5(5Z,8Z,11Z,14Z,16E)-OH(18)/a-25:0); PA(20:5(5Z,8Z,11Z,14Z,16E)-OH(18)/i-12:0); PA(20:5(5Z,8Z,11Z,14Z,16E)-OH(18)/i-13:0); PA(20:5(5Z,8Z,11Z,14Z,16E)-OH(18)/i-14:0); PA(20:5(5Z,8Z,11Z,14Z,16E)-OH(18)/i-15:0); PA(20:5(5Z,8Z,11Z,14Z,16E)-OH(18)/i-16:0); PA(20:5(5Z,8Z,11Z,14Z,16E)-OH(18)/i-17:0); PA(20:5(5Z,8Z,11Z,14Z,16E)-OH(18)/i-18:0); PA(20:5(5Z,8Z,11Z,14Z,16E)-OH(18)/i-19:0); PA(20:5(5Z,8Z,11Z,14Z,16E)-OH(18)/i-20:0); PA(20:5(5Z,8Z,11Z,14Z,16E)-OH(18)/i-21:0); PA(20:5(5Z,8Z,11Z,14Z,16E)-OH(18)/i-22:0); PA(20:5(5Z,8Z,11Z,14Z,16E)-OH(18)/i-24:0); PA(20:5(5Z,8Z,11Z,14Z,16E)-OH(18)/P-16:0); PA(20:5(5Z,8Z,11Z,14Z,16E)-OH(18R)/10:0); PA(20:5(5Z,8Z,11Z,14Z,16E)-OH(18R)/12:0); PA(20:5(5Z,8Z,11Z,14Z,16E)-OH(18R)/13:0); PA(20:5(5Z,8Z,11Z,14Z,16E)-OH(18R)/14:0); PA(20:5(5Z,8Z,11Z,14Z,16E)-OH(18R)/14:1(9Z)); PA(20:5(5Z,8Z,11Z,14Z,16E)-OH(18R)/15:0); PA(20:5(5Z,8Z,11Z,14Z,16E)-OH(18R)/16:0); PA(20:5(5Z,8Z,11Z,14Z,16E)-OH(18R)/16:1(9Z)); PA(20:5(5Z,8Z,11Z,14Z,16E)-OH(18R)/17:0); PA(20:5(5Z,8Z,11Z,14Z,16E)-OH(18R)/18:0); PA(20:5(5Z,8Z,11Z,14Z,16E)-OH(18R)/18:1(11Z)); PA(20:5(5Z,8Z,11Z,14Z,16E)-OH(18R)/18:1(9Z)); PA(20:5(5Z,8Z,11Z,14Z,16E)-OH(18R)/18:2(9Z,11Z)); PA(20:5(5Z,8Z,11Z,14Z,16E)-OH(18R)/18:2(9Z,12Z)); PA(20:5(5Z,8Z,11Z,14Z,16E)-OH(18R)/18:3(6Z,9Z,12Z)); PA(20:5(5Z,8Z,11Z,14Z,16E)-OH(18R)/18:3(9Z,12Z,15Z)); PA(20:5(5Z,8Z,11Z,14Z,16E)-OH(18R)/18:4(6Z,9Z,12Z,15Z)); PA(20:5(5Z,8Z,11Z,14Z,16E)-OH(18R)/19:0); PA(20:5(5Z,8Z,11Z,14Z,16E)-OH(18R)/19:2(10Z,13Z)); PA(20:5(5Z,8Z,11Z,14Z,16E)-OH(18R)/20:0); PA(20:5(5Z,8Z,11Z,14Z,16E)-OH(18R)/20:1(11Z)); PA(20:5(5Z,8Z,11Z,14Z,16E)-OH(18R)/20:2(11Z,14Z)); PA(20:5(5Z,8Z,11Z,14Z,16E)-OH(18R)/20:3(5Z,8Z,11Z)); PA(20:5(5Z,8Z,11Z,14Z,16E)-OH(18R)/20:3(8Z,11Z,14Z)); PA(20:5(5Z,8Z,11Z,14Z,16E)-OH(18R)/20:4(5Z,8Z,11Z,14Z)); PA(20:5(5Z,8Z,11Z,14Z,16E)-OH(18R)/20:4(8Z,11Z,14Z,17Z)); PA(20:5(5Z,8Z,11Z,14Z,16E)-OH(18R)/20:5(5Z,8Z,11Z,14Z,17Z)); PA(20:5(5Z,8Z,11Z,14Z,16E)-OH(18R)/21:0); PA(20:5(5Z,8Z,11Z,14Z,16E)-OH(18R)/22:0); PA(20:5(5Z,8Z,11Z,14Z,16E)-OH(18R)/22:1(13Z)); PA(20:5(5Z,8Z,11Z,14Z,16E)-OH(18R)/22:2(13Z,16Z)); PA(20:5(5Z,8Z,11Z,14Z,16E)-OH(18R)/22:4(7Z,10Z,13Z,16Z)); PA(20:5(5Z,8Z,11Z,14Z,16E)-OH(18R)/22:5(4Z,7Z,10Z,13Z,16Z)); PA(20:5(5Z,8Z,11Z,14Z,16E)-OH(18R)/22:5(7Z,10Z,13Z,16Z,19Z)); PA(20:5(5Z,8Z,11Z,14Z,16E)-OH(18R)/22:6(4Z,7Z,10Z,13Z,16Z,19Z)); PA(20:5(5Z,8Z,11Z,14Z,16E)-OH(18R)/24:0); PA(20:5(5Z,8Z,11Z,14Z,16E)-OH(18R)/24:1(15Z)); PA(20:5(5Z,8Z,11Z,14Z,16E)-OH(18R)/2:0); PA(20:5(5Z,8Z,11Z,14Z,16E)-OH(18R)/8:0); PA(20:5(5Z,8Z,11Z,14Z,16E)-OH(18R)/a-13:0); PA(20:5(5Z,8Z,11Z,14Z,16E)-OH(18R)/a-15:0); PA(20:5(5Z,8Z,11Z,14Z,16E)-OH(18R)/a-17:0); PA(20:5(5Z,8Z,11Z,14Z,16E)-OH(18R)/a-21:0); PA(20:5(5Z,8Z,11Z,14Z,16E)-OH(18R)/a-25:0); PA(20:5(5Z,8Z,11Z,14Z,16E)-OH(18R)/i-12:0); PA(20:5(5Z,8Z,11Z,14Z,16E)-OH(18R)/i-13:0); PA(20:5(5Z,8Z,11Z,14Z,16E)-OH(18R)/i-14:0); PA(20:5(5Z,8Z,11Z,14Z,16E)-OH(18R)/i-15:0); PA(20:5(5Z,8Z,11Z,14Z,16E)-OH(18R)/i-16:0); PA(20:5(5Z,8Z,11Z,14Z,16E)-OH(18R)/i-17:0); PA(20:5(5Z,8Z,11Z,14Z,16E)-OH(18R)/i-18:0); PA(20:5(5Z,8Z,11Z,14Z,16E)-OH(18R)/i-19:0); PA(20:5(5Z,8Z,11Z,14Z,16E)-OH(18R)/i-20:0); PA(20:5(5Z,8Z,11Z,14Z,16E)-OH(18R)/i-21:0); PA(20:5(5Z,8Z,11Z,14Z,16E)-OH(18R)/i-22:0); PA(20:5(5Z,8Z,11Z,14Z,16E)-OH(18R)/i-24:0); PA(20:5(5Z,8Z,11Z,14Z,16E)-OH(18R)/P-16:0); PA(20:5(5Z,8Z,11Z,14Z,17Z)/14:0); PA(20:5(5Z,8Z,11Z,14Z,17Z)/14:1(9Z)); PA(20:5(5Z,8Z,11Z,14Z,17Z)/15:0); PA(20:5(5Z,8Z,11Z,14Z,17Z)/16:0); PA(20:5(5Z,8Z,11Z,14Z,17Z)/16:1(9Z)); PA(20:5(5Z,8Z,11Z,14Z,17Z)/18:0); PA(20:5(5Z,8Z,11Z,14Z,17Z)/18:1(11Z)); PA(20:5(5Z,8Z,11Z,14Z,17Z)/18:1(12Z)-2OH(9,10)); PA(20:5(5Z,8Z,11Z,14Z,17Z)/18:1(12Z)-O(9S,10R)); PA(20:5(5Z,8Z,11Z,14Z,17Z)/18:1(9Z)); PA(20:5(5Z,8Z,11Z,14Z,17Z)/18:1(9Z)-O(12,13)); PA(20:5(5Z,8Z,11Z,14Z,17Z)/18:2(10E,12Z)+=O(9)); PA(20:5(5Z,8Z,11Z,14Z,17Z)/18:2(9Z,11E)+=O(13)); PA(20:5(5Z,8Z,11Z,14Z,17Z)/18:2(9Z,12Z)); PA(20:5(5Z,8Z,11Z,14Z,17Z)/18:3(10,12,15)-OH(9)); PA(20:5(5Z,8Z,11Z,14Z,17Z)/18:3(6Z,9Z,12Z)); PA(20:5(5Z,8Z,11Z,14Z,17Z)/18:3(9,11,15)-OH(13)); PA(20:5(5Z,8Z,11Z,14Z,17Z)/18:3(9Z,12Z,15Z)); PA(20:5(5Z,8Z,11Z,14Z,17Z)/18:4(6Z,9Z,12Z,15Z)); PA(20:5(5Z,8Z,11Z,14Z,17Z)/20:0); PA(20:5(5Z,8Z,11Z,14Z,17Z)/20:1(11Z)); PA(20:5(5Z,8Z,11Z,14Z,17Z)/20:2(11Z,14Z)); PA(20:5(5Z,8Z,11Z,14Z,17Z)/20:3(5Z,11Z,14Z)-O(8,9)); PA(20:5(5Z,8Z,11Z,14Z,17Z)/20:3(5Z,8Z,11Z)); PA(20:5(5Z,8Z,11Z,14Z,17Z)/20:3(5Z,8Z,11Z)-O(14R,15S)); PA(20:5(5Z,8Z,11Z,14Z,17Z)/20:3(5Z,8Z,14Z)-O(11S,12R)); PA(20:5(5Z,8Z,11Z,14Z,17Z)/20:3(6,8,11)-OH(5)); PA(20:5(5Z,8Z,11Z,14Z,17Z)/20:3(8Z,11Z,14Z)); PA(20:5(5Z,8Z,11Z,14Z,17Z)/20:3(8Z,11Z,14Z)-2OH(5,6)); PA(20:5(5Z,8Z,11Z,14Z,17Z)/20:3(8Z,11Z,14Z)-O(5,6)); PA(20:5(5Z,8Z,11Z,14Z,17Z)/20:4(5E,8Z,12Z,14Z)-OH(11R)); PA(20:5(5Z,8Z,11Z,14Z,17Z)/20:4(5Z,7E,11Z,14Z)-OH(9)); PA(20:5(5Z,8Z,11Z,14Z,17Z)/20:4(5Z,8Z,10E,14Z)-OH(12S)); PA(20:5(5Z,8Z,11Z,14Z,17Z)/20:4(5Z,8Z,11Z,13E)+=O(15)); PA(20:5(5Z,8Z,11Z,14Z,17Z)/20:4(5Z,8Z,11Z,13E)-OH(15S)); PA(20:5(5Z,8Z,11Z,14Z,17Z)/20:4(5Z,8Z,11Z,14Z)); PA(20:5(5Z,8Z,11Z,14Z,17Z)/20:4(5Z,8Z,11Z,14Z)-OH(16R)); PA(20:5(5Z,8Z,11Z,14Z,17Z)/20:4(5Z,8Z,11Z,14Z)-OH(17)); PA(20:5(5Z,8Z,11Z,14Z,17Z)/20:4(5Z,8Z,11Z,14Z)-OH(18R)); PA(20:5(5Z,8Z,11Z,14Z,17Z)/20:4(5Z,8Z,11Z,14Z)-OH(19S)); PA(20:5(5Z,8Z,11Z,14Z,17Z)/20:4(5Z,8Z,11Z,14Z)-OH(20)); PA(20:5(5Z,8Z,11Z,14Z,17Z)/20:4(6E,8Z,11Z,13E)-2OH(5S,15S)); PA(20:5(5Z,8Z,11Z,14Z,17Z)/20:4(6E,8Z,11Z,14Z)+=O(5)); PA(20:5(5Z,8Z,11Z,14Z,17Z)/20:4(6E,8Z,11Z,14Z)-OH(5S)); PA(20:5(5Z,8Z,11Z,14Z,17Z)/20:4(6Z,8E,10E,14Z)-2OH(5S,12R)); PA(20:5(5Z,8Z,11Z,14Z,17Z)/20:4(7E,9E,11Z,13E)-3OH(5S,6R,15S)); PA(20:5(5Z,8Z,11Z,14Z,17Z)/20:4(8Z,11Z,14Z,17Z)); PA(20:5(5Z,8Z,11Z,14Z,17Z)/20:4(8Z,11Z,14Z,17Z)-2OH(5S,6R)); PA(20:5(5Z,8Z,11Z,14Z,17Z)/20:5(5Z,8Z,10E,14Z,17Z)-OH(12)); PA(20:5(5Z,8Z,11Z,14Z,17Z)/20:5(5Z,8Z,11Z,14Z,16E)-OH(18)); PA(20:5(5Z,8Z,11Z,14Z,17Z)/20:5(5Z,8Z,11Z,14Z,16E)-OH(18R)); PA(20:5(5Z,8Z,11Z,14Z,17Z)/20:5(5Z,8Z,11Z,14Z,17Z)); PA(20:5(5Z,8Z,11Z,14Z,17Z)/20:5(6E,8Z,11Z,14Z,17Z)-OH(5)); PA(20:5(5Z,8Z,11Z,14Z,17Z)/20:5(7Z,9Z,11E,13E,17Z)-3OH(5,6,15)); PA(20:5(5Z,8Z,11Z,14Z,17Z)/22:0); PA(20:5(5Z,8Z,11Z,14Z,17Z)/22:1(13Z)); PA(20:5(5Z,8Z,11Z,14Z,17Z)/22:2(13Z,16Z)); PA(20:5(5Z,8Z,11Z,14Z,17Z)/22:4(7Z,10Z,13Z,16Z)); PA(20:5(5Z,8Z,11Z,14Z,17Z)/22:5(4Z,7Z,10Z,13Z,16Z)); PA(20:5(5Z,8Z,11Z,14Z,17Z)/22:5(4Z,7Z,10Z,13Z,19Z)-O(16,17)); PA(20:5(5Z,8Z,11Z,14Z,17Z)/22:5(7Z,10Z,13Z,16Z,19Z)); PA(20:5(5Z,8Z,11Z,14Z,17Z)/22:6(4Z,7Z,10Z,12E,16Z,19Z)-OH(14)); PA(20:5(5Z,8Z,11Z,14Z,17Z)/22:6(4Z,7Z,10Z,13E,15E,19Z)-OH(17)); PA(20:5(5Z,8Z,11Z,14Z,17Z)/22:6(4Z,7Z,10Z,13Z,16Z,19Z)); PA(20:5(5Z,8Z,11Z,14Z,17Z)/22:6(4Z,7Z,11E,13Z,15E,19Z)-2OH(10S,17)); PA(20:5(5Z,8Z,11Z,14Z,17Z)/22:6(4Z,8Z,10Z,13Z,16Z,19Z)-OH(7)); PA(20:5(5Z,8Z,11Z,14Z,17Z)/22:6(5Z,7Z,10Z,13Z,16Z,19Z)-OH(4)); PA(20:5(5Z,8Z,11Z,14Z,17Z)/22:6(5Z,8E,10Z,13Z,15E,19Z)-2OH(7S, 17S)); PA(20:5(5Z,8Z,11Z,14Z,17Z)/24:0); PA(20:5(5Z,8Z,11Z,14Z,17Z)/24:1(15Z)); PA(20:5(5Z,8Z,11Z,14Z,17Z)/5-iso PGF2VI); PA(20:5(5Z,8Z,11Z,14Z,17Z)/6 keto-PGF1alpha); PA(20:5(5Z,8Z,11Z,14Z,17Z)/LTE4); PA(20:5(5Z,8Z,11Z,14Z,17Z)/PGD1); PA(20:5(5Z,8Z,11Z,14Z,17Z)/PGD2); PA(20:5(5Z,8Z,11Z,14Z,17Z)/PGE1); PA(20:5(5Z,8Z,11Z,14Z,17Z)/PGE2); PA(20:5(5Z,8Z,11Z,14Z,17Z)/PGF1alpha); PA(20:5(5Z,8Z,11Z,14Z,17Z)/PGF2alpha); PA(20:5(5Z,8Z,11Z,14Z,17Z)/PGJ2); PA(20:5(5Z,8Z,11Z,14Z,17Z)/TXB2); PA(20:5(6E,8Z,11Z,14Z,17Z)-OH(5)/10:0); PA(20:5(6E,8Z,11Z,14Z,17Z)-OH(5)/12:0); PA(20:5(6E,8Z,11Z,14Z,17Z)-OH(5)/13:0); PA(20:5(6E,8Z,11Z,14Z,17Z)-OH(5)/14:0); PA(20:5(6E,8Z,11Z,14Z,17Z)-OH(5)/14:1(9Z)); PA(20:5(6E,8Z,11Z,14Z,17Z)-OH(5)/15:0); PA(20:5(6E,8Z,11Z,14Z,17Z)-OH(5)/16:0); PA(20:5(6E,8Z,11Z,14Z,17Z)-OH(5)/16:1(9Z)); PA(20:5(6E,8Z,11Z,14Z,17Z)-OH(5)/17:0); PA(20:5(6E,8Z,11Z,14Z,17Z)-OH(5)/18:0); PA(20:5(6E,8Z,11Z,14Z,17Z)-OH(5)/18:1(11Z)); PA(20:5(6E,8Z,11Z,14Z,17Z)-OH(5)/18:1(9Z)); PA(20:5(6E,8Z,11Z,14Z,17Z)-OH(5)/18:2(9Z,11Z)); PA(20:5(6E,8Z,11Z,14Z,17Z)-OH(5)/18:2(9Z,12Z)); PA(20:5(6E,8Z,11Z,14Z,17Z)-OH(5)/18:3(6Z,9Z,12Z)); PA(20:5(6E,8Z,11Z,14Z,17Z)-OH(5)/18:3(9Z,12Z,15Z)); PA(20:5(6E,8Z,11Z,14Z,17Z)-OH(5)/18:4(6Z,9Z,12Z,15Z)); PA(20:5(6E,8Z,11Z,14Z,17Z)-OH(5)/19:0); PA(20:5(6E,8Z,11Z,14Z,17Z)-OH(5)/19:2(10Z,13Z)); PA(20:5(6E,8Z,11Z,14Z,17Z)-OH(5)/20:0); PA(20:5(6E,8Z,11Z,14Z,17Z)-OH(5)/20:1(11Z)); PA(20:5(6E,8Z,11Z,14Z,17Z)-OH(5)/20:2(11Z,14Z)); PA(20:5(6E,8Z,11Z,14Z,17Z)-OH(5)/20:3(5Z,8Z,11Z)); PA(20:5(6E,8Z,11Z,14Z,17Z)-OH(5)/20:3(8Z,11Z,14Z)); PA(20:5(6E,8Z,11Z,14Z,17Z)-OH(5)/20:4(5Z,8Z,11Z,14Z)); PA(20:5(6E,8Z,11Z,14Z,17Z)-OH(5)/20:4(8Z,11Z,14Z,17Z)); PA(20:5(6E,8Z,11Z,14Z,17Z)-OH(5)/20:5(5Z,8Z,11Z,14Z,17Z)); PA(20:5(6E,8Z,11Z,14Z,17Z)-OH(5)/21:0); PA(20:5(6E,8Z,11Z,14Z,17Z)-OH(5)/22:0); PA(20:5(6E,8Z,11Z,14Z,17Z)-OH(5)/22:1(13Z)); PA(20:5(6E,8Z,11Z,14Z,17Z)-OH(5)/22:2(13Z,16Z)); PA(20:5(6E,8Z,11Z,14Z,17Z)-OH(5)/22:4(7Z,10Z,13Z,16Z)); PA(20:5(6E,8Z,11Z,14Z,17Z)-OH(5)/22:5(4Z,7Z,10Z,13Z,16Z)); PA(20:5(6E,8Z,11Z,14Z,17Z)-OH(5)/22:5(7Z,10Z,13Z,16Z,19Z)); PA(20:5(6E,8Z,11Z,14Z,17Z)-OH(5)/22:6(4Z,7Z,10Z,13Z,16Z,19Z)); PA(20:5(6E,8Z,11Z,14Z,17Z)-OH(5)/24:0); PA(20:5(6E,8Z,11Z,14Z,17Z)-OH(5)/24:1(15Z)); PA(20:5(6E,8Z,11Z,14Z,17Z)-OH(5)/2:0); PA(20:5(6E,8Z,11Z,14Z,17Z)-OH(5)/8:0); PA(20:5(6E,8Z,11Z,14Z,17Z)-OH(5)/a-13:0); PA(20:5(6E,8Z,11Z,14Z,17Z)-OH(5)/a-15:0); PA(20:5(6E,8Z,11Z,14Z,17Z)-OH(5)/a-17:0); PA(20:5(6E,8Z,11Z,14Z,17Z)-OH(5)/a-21:0); PA(20:5(6E,8Z,11Z,14Z,17Z)-OH(5)/a-25:0); PA(20:5(6E,8Z,11Z,14Z,17Z)-OH(5)/i-12:0); PA(20:5(6E,8Z,11Z,14Z,17Z)-OH(5)/i-13:0); PA(20:5(6E,8Z,11Z,14Z,17Z)-OH(5)/i-14:0); PA(20:5(6E,8Z,11Z,14Z,17Z)-OH(5)/i-15:0); PA(20:5(6E,8Z,11Z,14Z,17Z)-OH(5)/i-16:0); PA(20:5(6E,8Z,11Z,14Z,17Z)-OH(5)/i-17:0); PA(20:5(6E,8Z,11Z,14Z,17Z)-OH(5)/i-18:0); PA(20:5(6E,8Z,11Z,14Z,17Z)-OH(5)/i-19:0); PA(20:5(6E,8Z,11Z,14Z,17Z)-OH(5)/i-20:0); PA(20:5(6E,8Z,11Z,14Z,17Z)-OH(5)/i-21:0); PA(20:5(6E,8Z,11Z,14Z,17Z)-OH(5)/i-22:0); PA(20:5(6E,8Z,11Z,14Z,17Z)-OH(5)/i-24:0); PA(20:5(6E,8Z,11Z,14Z,17Z)-OH(5)/P-16:0); PA(20:5(7Z,9Z,11E,13E,17Z)-3OH(5,6,15)/10:0); PA(20:5(7Z,9Z,11E,13E,17Z)-3OH(5,6,15)/12:0); PA(20:5(7Z,9Z,11E,13E,17Z)-3OH(5,6,15)/13:0); PA(20:5(7Z,9Z,11E,13E,17Z)-3OH(5,6,15)/14:0); PA(20:5(7Z,9Z,11E,13E,17Z)-3OH(5,6,15)/14:1(9Z)); PA(20:5(7Z,9Z,11E,13E,17Z)-3OH(5,6,15)/15:0); PA(20:5(7Z,9Z,11E,13E,17Z)-3OH(5,6,15)/16:0); PA(20:5(7Z,9Z,11E,13E,17Z)-3OH(5,6,15)/16:1(9Z)); PA(20:5(7Z,9Z,11E,13E,17Z)-3OH(5,6,15)/17:0); PA(20:5(7Z,9Z,11E,13E,17Z)-3OH(5,6,15)/18:0); PA(20:5(7Z,9Z,11E,13E,17Z)-3OH(5,6,15)/18:1(11Z)); PA(20:5(7Z,9Z,11E,13E,17Z)-3OH(5,6,15)/18:1(9Z)); PA(20:5(7Z,9Z,11E,13E,17Z)-3OH(5,6,15)/18:2(9Z,11Z)); PA(20:5(7Z,9Z,11E,13E,17Z)-3OH(5,6,15)/18:2(9Z,12Z)); PA(20:5(7Z,9Z,11E,13E,17Z)-3OH(5,6,15)/18:3(6Z,9Z,12Z)); PA(20:5(7Z,9Z,11E,13E,17Z)-3OH(5,6,15)/18:3(9Z,12Z,15Z)); PA(20:5(7Z,9Z,11E,13E,17Z)-3OH(5,6,15)/18:4(6Z,9Z,12Z,15Z)); PA(20:5(7Z,9Z,11E,13E,17Z)-3OH(5,6,15)/19:0); PA(20:5(7Z,9Z,11E,13E,17Z)-3OH(5,6,15)/19:2(10Z,13Z)); PA(20:5(7Z,9Z,11E,13E,17Z)-3OH(5,6,15)/20:0); PA(20:5(7Z,9Z,11E,13E,17Z)-3OH(5,6,15)/20:1(11Z)); PA(20:5(7Z,9Z,11E,13E,17Z)-3OH(5,6,15)/20:2(11Z,14Z)); PA(20:5(7Z,9Z,11E,13E,17Z)-3OH(5,6,15)/20:3(5Z,8Z,11Z)); PA(20:5(7Z,9Z,11E,13E,17Z)-3OH(5,6,15)/20:3(8Z,11Z,14Z)); PA(20:5(7Z,9Z,11E,13E,17Z)-3OH(5,6,15)/20:4(5Z,8Z,11Z,14Z)); PA(20:5(7Z,9Z,11E,13E,17Z)-3OH(5,6,15)/20:4(8Z,11Z,14Z,17Z)); PA(20:5(7Z,9Z,11E,13E,17Z)-3OH(5,6,15)/20:5(5Z,8Z,11Z,14Z,17Z)); PA(20:5(7Z,9Z,11E,13E,17Z)-3OH(5,6,15)/21:0); PA(20:5(7Z,9Z,11E,13E,17Z)-3OH(5,6,15)/22:0); PA(20:5(7Z,9Z,11E,13E,17Z)-3OH(5,6,15)/22:1(13Z)); PA(20:5(7Z,9Z,11E,13E,17Z)-3OH(5,6,15)/22:2(13Z,16Z)); PA(20:5(7Z,9Z,11E,13E,17Z)-3OH(5,6,15)/22:4(7Z,10Z,13Z,16Z)); PA(20:5(7Z,9Z,11E,13E,17Z)-3OH(5,6,15)/22:5(4Z,7Z,10Z,13Z,16Z)); PA(20:5(7Z,9Z,11E,13E,17Z)-3OH(5,6,15)/22:5(7Z,10Z,13Z,16Z,19Z)); PA(20:5(7Z,9Z,11E,13E,17Z)-3OH(5,6,15)/22:6(4Z,7Z,10Z,13Z,16Z,19Z)); PA(20:5(7Z,9Z,11E,13E,17Z)-3OH(5,6,15)/24:0); PA(20:5(7Z,9Z,11E,13E,17Z)-3OH(5,6,15)/24:1(15Z)); PA(20:5(7Z,9Z,11E,13E,17Z)-3OH(5,6,15)/2:0); PA(20:5(7Z,9Z,11E,13E,17Z)-3OH(5,6,15)/8:0); PA(20:5(7Z,9Z,11E,13E,17Z)-3OH(5,6,15)/a-13:0); PA(20:5(7Z,9Z,11E,13E,17Z)-3OH(5,6,15)/a-15:0); PA(20:5(7Z,9Z,11E,13E,17Z)-3OH(5,6,15)/a-17:0); PA(20:5(7Z,9Z,11E,13E,17Z)-3OH(5,6,15)/a-21:0); PA(20:5(7Z,9Z,11E,13E,17Z)-3OH(5,6,15)/a-25:0); PA(20:5(7Z,9Z,11E,13E,17Z)-3OH(5,6,15)/i-12:0); PA(20:5(7Z,9Z,11E,13E,17Z)-3OH(5,6,15)/i-13:0); PA(20:5(7Z,9Z,11E,13E,17Z)-3OH(5,6,15)/i-14:0); PA(20:5(7Z,9Z,11E,13E,17Z)-3OH(5,6,15)/i-15:0); PA(20:5(7Z,9Z,11E,13E,17Z)-3OH(5,6,15)/i-16:0); PA(20:5(7Z,9Z,11E,13E,17Z)-3OH(5,6,15)/i-17:0); PA(20:5(7Z,9Z,11E,13E,17Z)-3OH(5,6,15)/i-18:0); PA(20:5(7Z,9Z,11E,13E,17Z)-3OH(5,6,15)/i-19:0); PA(20:5(7Z,9Z,11E,13E,17Z)-3OH(5,6,15)/i-20:0); PA(20:5(7Z,9Z,11E,13E,17Z)-3OH(5,6,15)/i-21:0); PA(20:5(7Z,9Z,11E,13E,17Z)-3OH(5,6,15)/i-22:0); PA(20:5(7Z,9Z,11E,13E,17Z)-3OH(5,6,15)/i-24:0); PA(20:5(7Z,9Z,11E,13E,17Z)-3OH(5,6,15)/P-16:0); PA(21:0/10:0); PA(21:0/12:0); PA(21:0/13:0); PA(21:0/14:0); PA(21:0/15:0); PA(21:0/16:0); PA(21:0/17:0); PA(21:0/18:0); PA(21:0/18:1(12Z)-2OH(9,10)); PA(21:0/18:1(12Z)-O(9S,10R)); PA(21:0/18:1(9Z)-O(12,13)); PA(21:0/18:2(10E,12Z)+=O(9)); PA(21:0/18:2(9Z,11E)+=O(13)); PA(21:0/18:3(10,12,15)-OH(9)); PA(21:0/18:3(9,11,15)-OH(13)); PA(21:0/19:0); PA(21:0/20:0); PA(21:0/20:3(5Z,11Z,14Z)-O(8,9)); PA(21:0/20:3(5Z,8Z,11Z)-O(14R,15S)); PA(21:0/20:3(5Z,8Z,14Z)-O(11S,12R)); PA(21:0/20:3(6,8,11)-OH(5)); PA(21:0/20:3(8Z,11Z,14Z)-2OH(5,6)); PA(21:0/20:3(8Z,11Z,14Z)-O(5,6)); PA(21:0/20:4(5E,8Z,12Z,14Z)-OH(11R)); PA(21:0/20:4(5Z,7E,11Z,14Z)-OH(9)); PA(21:0/20:4(5Z,8Z,10E,14Z)-OH(12S)); PA(21:0/20:4(5Z,8Z,11Z,13E)+=O(15)); PA(21:0/20:4(5Z,8Z,11Z,13E)-OH(15S)); PA(21:0/20:4(5Z,8Z,11Z,14Z)-OH(16R)); PA(21:0/20:4(5Z,8Z,11Z,14Z)-OH(17)); PA(21:0/20:4(5Z,8Z,11Z,14Z)-OH(18R)); PA(21:0/20:4(5Z,8Z,11Z,14Z)-OH(19S)); PA(21:0/20:4(5Z,8Z,11Z,14Z)-OH(20)); PA(21:0/20:4(6E,8Z,11Z,13E)-2OH(5S,15S)); PA(21:0/20:4(6E,8Z,11Z,14Z)+=O(5)); PA(21:0/20:4(6E,8Z,11Z,14Z)-OH(5S)); PA(21:0/20:4(6Z,8E,10E,14Z)-2OH(5S,12R)); PA(21:0/20:4(7E,9E,11Z,13E)-3OH(5S,6R,15S)); PA(21:0/20:4(8Z,11Z,14Z,17Z)-2OH(5S,6R)); PA(21:0/20:5(5Z,8Z,10E,14Z,17Z)-OH(12)); PA(21:0/20:5(5Z,8Z,11Z,14Z,16E)-OH(18)); PA(21:0/20:5(5Z,8Z,11Z,14Z,16E)-OH(18R)); PA(21:0/20:5(6E,8Z,11Z,14Z,17Z)-OH(5)); PA(21:0/20:5(7Z,9Z,11E,13E,17Z)-3OH(5,6,15)); PA(21:0/21:0); PA(21:0/22:0); PA(21:0/22:5(4Z,7Z,10Z,13Z,19Z)-O(16,17)); PA(21:0/22:6(4Z,7Z,10Z,12E,16Z,19Z)-OH(14)); PA(21:0/22:6(4Z,7Z,11E,13Z,15E,19Z)-2OH(10S,17)); PA(21:0/22:6(4Z,8Z,10Z,13Z,16Z,19Z)-OH(7)); PA(21:0/22:6(5Z,7Z,10Z,13Z,16Z,19Z)-OH(4)); PA(21:0/22:6(5Z,8E,10Z,13Z,15E,19Z)-2OH(7S, 17S)); PA(21:0/5-iso PGF2VI); PA(21:0/6 keto-PGF1alpha); PA(21:0/8:0); PA(21:0/a-13:0); PA(21:0/a-15:0); PA(21:0/a-17:0); PA(21:0/a-21:0); PA(21:0/a-25:0); PA(21:0/i-12:0); PA(21:0/i-13:0); PA(21:0/i-14:0); PA(21:0/i-15:0); PA(21:0/i-16:0); PA(21:0/i-17:0); PA(21:0/i-18:0); PA(21:0/i-19:0); PA(21:0/i-20:0); PA(21:0/i-21:0); PA(21:0/i-22:0); PA(21:0/i-24:0); PA(21:0/LTE4); PA(21:0/PGD1); PA(21:0/PGD2); PA(21:0/PGE1); PA(21:0/PGE2); PA(21:0/PGF1alpha); PA(21:0/PGF2alpha); PA(21:0/PGJ2); PA(21:0/TXB2); PA(22:0/10:0); PA(22:0/12:0); PA(22:0/13:0); PA(22:0/14:0); PA(22:0/14:1(9Z)); PA(22:0/15:0); PA(22:0/16:0); PA(22:0/16:1(9Z)); PA(22:0/17:0); PA(22:0/18:0); PA(22:0/18:1(11Z)); PA(22:0/18:1(12Z)-2OH(9,10)); PA(22:0/18:1(12Z)-O(9S,10R)); PA(22:0/18:1(9Z)); PA(22:0/18:1(9Z)-O(12,13)); PA(22:0/18:2(10E,12Z)+=O(9)); PA(22:0/18:2(9Z,11E)+=O(13)); PA(22:0/18:2(9Z,12Z)); PA(22:0/18:3(10,12,15)-OH(9)); PA(22:0/18:3(6Z,9Z,12Z)); PA(22:0/18:3(9,11,15)-OH(13)); PA(22:0/18:3(9Z,12Z,15Z)); PA(22:0/18:4(6Z,9Z,12Z,15Z)); PA(22:0/19:0); PA(22:0/20:0); PA(22:0/20:1(11Z)); PA(22:0/20:2(11Z,14Z)); PA(22:0/20:3(5Z,11Z,14Z)-O(8,9)); PA(22:0/20:3(5Z,8Z,11Z)); PA(22:0/20:3(5Z,8Z,11Z)-O(14R,15S)); PA(22:0/20:3(5Z,8Z,14Z)-O(11S,12R)); PA(22:0/20:3(6,8,11)-OH(5)); PA(22:0/20:3(8Z,11Z,14Z)); PA(22:0/20:3(8Z,11Z,14Z)-2OH(5,6)); PA(22:0/20:3(8Z,11Z,14Z)-O(5,6)); PA(22:0/20:4(5E,8Z,12Z,14Z)-OH(11R)); PA(22:0/20:4(5Z,7E,11Z,14Z)-OH(9)); PA(22:0/20:4(5Z,8Z,10E,14Z)-OH(12S)); PA(22:0/20:4(5Z,8Z,11Z,13E)+=O(15)); PA(22:0/20:4(5Z,8Z,11Z,13E)-OH(15S)); PA(22:0/20:4(5Z,8Z,11Z,14Z)); PA(22:0/20:4(5Z,8Z,11Z,14Z)-OH(16R)); PA(22:0/20:4(5Z,8Z,11Z,14Z)-OH(17)); PA(22:0/20:4(5Z,8Z,11Z,14Z)-OH(18R)); PA(22:0/20:4(5Z,8Z,11Z,14Z)-OH(19S)); PA(22:0/20:4(5Z,8Z,11Z,14Z)-OH(20)); PA(22:0/20:4(6E,8Z,11Z,13E)-2OH(5S,15S)); PA(22:0/20:4(6E,8Z,11Z,14Z)+=O(5)); PA(22:0/20:4(6E,8Z,11Z,14Z)-OH(5S)); PA(22:0/20:4(6Z,8E,10E,14Z)-2OH(5S,12R)); PA(22:0/20:4(7E,9E,11Z,13E)-3OH(5S,6R,15S)); PA(22:0/20:4(8Z,11Z,14Z,17Z)); PA(22:0/20:4(8Z,11Z,14Z,17Z)-2OH(5S,6R)); PA(22:0/20:5(5Z,8Z,10E,14Z,17Z)-OH(12)); PA(22:0/20:5(5Z,8Z,11Z,14Z,16E)-OH(18)); PA(22:0/20:5(5Z,8Z,11Z,14Z,16E)-OH(18R)); PA(22:0/20:5(5Z,8Z,11Z,14Z,17Z)); PA(22:0/20:5(6E,8Z,11Z,14Z,17Z)-OH(5)); PA(22:0/20:5(7Z,9Z,11E,13E,17Z)-3OH(5,6,15)); PA(22:0/21:0); PA(22:0/22:0); PA(22:0/22:1(13Z)); PA(22:0/22:2(13Z,16Z)); PA(22:0/22:4(7Z,10Z,13Z,16Z)); PA(22:0/22:5(4Z,7Z,10Z,13Z,16Z)); PA(22:0/22:5(4Z,7Z,10Z,13Z,19Z)-O(16,17)); PA(22:0/22:5(7Z,10Z,13Z,16Z,19Z)); PA(22:0/22:6(4Z,7Z,10Z,12E,16Z,19Z)-OH(14)); PA(22:0/22:6(4Z,7Z,10Z,13E,15E,19Z)-OH(17)); PA(22:0/22:6(4Z,7Z,10Z,13Z,16Z,19Z)); PA(22:0/22:6(4Z,7Z,11E,13Z,15E,19Z)-2OH(10S,17)); PA(22:0/22:6(4Z,8Z,10Z,13Z,16Z,19Z)-OH(7)); PA(22:0/22:6(5Z,7Z,10Z,13Z,16Z,19Z)-OH(4)); PA(22:0/22:6(5Z,8E,10Z,13Z,15E,19Z)-2OH(7S, 17S)); PA(22:0/24:0); PA(22:0/24:1(15Z)); PA(22:0/5-iso PGF2VI); PA(22:0/6 keto-PGF1alpha); PA(22:0/8:0); PA(22:0/a-13:0); PA(22:0/a-15:0); PA(22:0/a-17:0); PA(22:0/a-21:0); PA(22:0/a-25:0); PA(22:0/i-12:0); PA(22:0/i-13:0); PA(22:0/i-14:0); PA(22:0/i-15:0); PA(22:0/i-16:0); PA(22:0/i-17:0); PA(22:0/i-18:0); PA(22:0/i-19:0)